One subsystem of reduced_model_S5 (LewisLabUCSD/iCHO3K), a genome-scale metabolic model of an organism or community that the file does not name: 7 reactions.

Boundary reactions, nucleus, leaves the system: 1-alpha,25-dihydroxyvitamin d3.
Boundary reactions, endoplasmic reticulum, leaves the system: glucosyl, fucosyl-polypeptide; rac-4-hydroxy-4-o-(beta-d-glucuronide)-all-trans-retinoate; glycophosphatidylinositol (gpi) signal sequence (c-terminal peptide).
Boundary reactions, Golgi apparatus, leaves the system: n-acetylneuraminate, galactosyl, n-acetylglucosaminyl, fucosyl-polypeptide; alpha dystroglycan.
Boundary reactions, lysosome, leaves the system: protein-linked asparagine residue (n-glycosylation site).

Subsystem: INTRACELLULAR DEMAND